A KEGG organism pathway
Organism: Bacillus sp. SD-4 (Prokaryotes > Bacteria > Bacilli > Bacillus)
Genes are placed on KEGG's reference pathway by orthology. The organism may not use every step.

## Reaction sequence 1 (genes listed for only part of it)
1. 3-Phospho-D-glycerate => 3-Phosphonooxypyruvate. 3-Phospho-D-glycerate + NAD+ <=> 3-Phosphonooxypyruvate + NADH + H+ (R01513, EC 1.1.1.95). Catalysed by D-3-phosphoglycerate dehydrogenase / 2-oxoglutarate reductase: LCG60_06680.
2. 3-Phosphonooxypyruvate => O-Phospho-L-serine. O-Phospho-L-serine + 2-Oxoglutarate <=> 3-Phosphonooxypyruvate + L-Glutamate (R04173, EC 2.6.1.52). Catalysed by phosphoserine aminotransferase: serC (LCG60_06675).
3. O-Phospho-L-serine => L-Serine. Reaction R00582. No gene is listed for this step.

## Reaction sequence 2 (genes listed for only part of it)
1. D-Ribulose 5-phosphate + Formaldehyde => D-arabino-Hex-3-ulose 6-phosphate. Reaction R05338. No gene is listed for this step.
2. D-arabino-Hex-3-ulose 6-phosphate => D-Fructose 6-phosphate. Reaction R05339. No gene is listed for this step.
3. D-Fructose 6-phosphate => D-Fructose 1,6-bisphosphate. ATP + D-Fructose 6-phosphate <=> ADP + D-Fructose 1,6-bisphosphate (R00756, EC 2.7.1.11). Catalysed by 6-phosphofructokinase 1: pfkA (LCG60_04000).
4. D-Fructose 1,6-bisphosphate <=> D-Glyceraldehyde 3-phosphate. D-Fructose 1,6-bisphosphate <=> Glycerone phosphate + D-Glyceraldehyde 3-phosphate (R01068, EC 4.1.2.13). Catalysed by fructose-bisphosphate aldolase, class II: LCG60_10255, LCG60_24895.

## Further reactions
Glycine => L-Serine. 5,10-Methylenetetrahydrofolate + Glycine + H2O <=> Tetrahydrofolate + L-Serine (R00945, EC 2.1.2.1). Catalysed by glycine hydroxymethyltransferase: glyA (LCG60_24800).
2-Phospho-D-glycerate <=> Phosphoenolpyruvate. 2-Phospho-D-glycerate <=> Phosphoenolpyruvate + H2O (R00658, EC 4.2.1.11). Catalysed by enolase 1/2/3: eno (LCG60_18595).
Oxaloacetate => (S)-Malate. (S)-Malate + NAD+ <=> Oxaloacetate + NADH + H+ (R00342, EC 1.1.1.37). Catalysed by malate dehydrogenase: mdh (LCG60_03965).
Acetate <=> Acetyl phosphate. ATP + Acetate <=> ADP + Acetyl phosphate (R00315, EC 2.7.2.1). Catalysed by acetate kinase: ackA (LCG60_04215).
Acetyl phosphate <=> Acetyl-CoA. Acetyl-CoA + Orthophosphate <=> CoA + Acetyl phosphate (R00230, EC 2.3.1.8). Catalysed by phosphate acetyltransferase: pta (LCG60_22270).
Acetate <=> Acetyl-CoA. ATP + Acetate + CoA <=> AMP + Diphosphate + Acetyl-CoA (R00235, EC 6.2.1.1). Catalysed by acetyl-CoA synthetase: LCG60_04255, acsA (LCG60_04340), LCG60_09995, LCG60_27750.
(2R)-3-Sulfolactate => 3-Sulfopyruvate. (2R)-3-Sulfolactate + NAD+ <=> 3-Sulfopyruvate + NADH + H+ (R07136, EC 1.1.1.37). Catalysed by malate dehydrogenase: mdh.
D-Fructose 1,6-bisphosphate => D-Fructose 6-phosphate. D-Fructose 1,6-bisphosphate + H2O <=> D-Fructose 6-phosphate + Orthophosphate (R00762, EC 3.1.3.11). Catalysed by fructose-1,6-bisphosphatase II: glpX (LCG60_17945), glpX (LCG60_24885).
L-Serine => 5,10-Methylenetetrahydromethanopterin. L-Serine + 5,6,7,8-Tetrahydromethanopterin <=> 5,10-Methylenetetrahydromethanopterin + Glycine + H2O (R09099, EC 2.1.2.1). Catalysed by glycine hydroxymethyltransferase: glyA.
2-Phospho-D-glycerate <=> 3-Phospho-D-glycerate (R01518, EC 5.4.2.11, 5.4.2.12). Catalysed by 2,3-bisphosphoglycerate-dependent phosphoglycerate mutase: gpmA (LCG60_10365), LCG60_12245, LCG60_13825, LCG60_17985, LCG60_24390; 2,3-bisphosphoglycerate-independent phosphoglycerate mutase: gpmI (LCG60_18600).
Formate => CO2. Formate + NAD+ <=> H+ + CO2 + NADH (R00519, EC 1.17.1.9). Catalysed by formate dehydrogenase major subunit: fdhF (LCG60_19805), fdhF (LCG60_20830).
S-(Hydroxymethyl)glutathione => S-Formylglutathione. S-(Hydroxymethyl)glutathione + NAD+ <=> S-Formylglutathione + NADH + H+ (R06983, EC 1.1.1.284). Catalysed by S-(hydroxymethyl)glutathione dehydrogenase / alcohol dehydrogenase: LCG60_07310.

Name of this pathway: Methane metabolism - Bacillus sp. SD-4
KEGG pathway basd00680
Class: Metabolism > Energy metabolism
